Reactions with no subsystem in Fusobacterium nucleatum subsp. nucleatum ChDC F316
Subsystem of 1307428.4 (emmamglass/Bacterial_Pathogens_GENRE_Database), a genome-scale metabolic model of Fusobacterium nucleatum subsp. nucleatum ChDC F316. It holds 153 reactions and 114 genes.
The model names genes by KEGG entries, such as lagg:B0E33_10030. These are probably homologs, not this organism's own genes.

1. Monocarboxylic acid amide amidohydrolase (rxn06522_c), EC 3.5.1.4
   Monocarboxylic acid amide + H2O ⇌ Carboxylic acid + NH3  (cytosol)
   Genes: lagg:B0E33_10030 or vei:Veis_0353

2. 3'(2'),5'-BISPHOSPHATE-NUCLEOTIDASE-RXN (rxn32810_c), EC 3.1.3.7
   Adenosine 3-5-bisphosphate + H2O → Phosphate + AMP  (cytosol)
   Genes: fnu:FN1011 or acre:ACRYA_0212 or dat:HRM2_10850

3. tRNA-guanine:queuine tRNA-ribosyltransferase (rxn06485_c), EC 2.4.2.29
   Base Q + tRNA guanine ⇌ tRNA queuine + Guanine  (cytosol)
   Genes: fnu:FN1481 or psf:PSE_3210

4. O3-Acetyl-L-serine acetate-lyase (adding hydrogen sulfide) (rxn33241_c), EC 2.5.1.47, 2.5.1.49
   H2S2O3 + O-Acetyl-L-serine + trdrd ⇌ Sulfite + Acetate + H+ + L-Cysteine + trdox  (cytosol)
   Genes: fnu:FN1220 or fnu:FN1055

5. Acetate:citrate-(pro-3S)-lyase(thiol-form) ligase (AMP-forming) (rxn06694_c), EC 6.2.1.22
   Citrate (pro-3S)-lyase (thiol form) + ATP + Acetate ⇌ Citrate (pro-3S)-lyase (acetyl form) + PPi + AMP + H+  (cytosol)
   Genes: fnu:FN0319

6. Citrate Oxaloacetate-Lyase (Forming Acetate From The Pro-S Carboxymethyl Group Of Citrate) (rxn00265_c), EC 4.1.3.6
   Citrate ⇌ Acetate + Oxaloacetate  (cytosol)
   Genes: fnc:HMPREF0946_02024 or fnu:FN1378 or fnu:FN1380

7. Protein biosynthesis (protein_rxn)
   0.5 L-Alanine + 0.25 L-Arginine + 0.5 L-Asparagine + 0.5 L-Aspartate + 0.05 L-Cysteine + 0.25 L-Glutamine + 0.5 L-Glutamate + 0.5 Glycine + 0.05 L-Histidine + 0.5 L-Isoleucine + 0.5 L-Leucine + 0.5 L-Lysine + 0.25 L-Methionine + 0.5 L-Phenylalanine + 0.25 L-Proline + 0.5 L-Serine + 0.5 L-Threonine + 0.05 L-Tryptophan + 0.25 L-Tyrosine + 0.5 L-Valine + H2O + 20 ATP → Protein biosynthesis + 20 ADP + 20 Phosphate  (cytosol)

8. Biomass Reaction (biomass_GmNeg)
   0.4 Protein biosynthesis + 0.15 RNA transcription + 0.05 DNA replication + 0.05 Lipid + 0.2 Cofactor Pool + 20 H2O + 20 ATP → Biomass + 20 ADP + 20 Phosphate  (cytosol)

9. biotin-synthase--ala-L-producing (rxn13428_c)
   2 S-Adenosyl-L-methionine + L-Cysteine + Dethiobiotin → L-Alanine + 2 L-Methionine + BIOT + 2 Deoxyadenosine  (cytosol)

10. N-Acetylmuramoyl-Ala amidohydrolase (rxn02875_c), EC 3.5.1.28
   N-Acetylmuramoyl-Ala + H2O ⇌ N-Acetyl-D-muramoate + L-Alanine  (cytosol)
   Genes: apak:AP3564_18715 or fnu:FN0164 or fnu:FN1334 or srq:SR187_6300

11. Protein Synthesis C (rxn31601_c)
   1.527 L-Glutamate + 0.044 Glycine + 1.153 L-Alanine + 5.7e-05 L-Lysine + 0.414 L-Aspartate + 0.096 L-Arginine + 0.612 L-Serine + 0.123 L-Methionine + 0.004 L-Tryptophan + 0.313 L-Phenylalanine + 0.244 L-Tyrosine + 1.509 L-Leucine + 0.091 L-Histidine + 0.762 L-Proline + 0.249 L-Valine + 0.175 L-Threonine + 0.464 L-Isoleucine + 0.031 L-Cystine ⇌ Protein  (cytosol)

12. rxn05787 (rxn05787_c)
   Protein ⇌ L-Glutamyl-tRNA-Glu  (cytosol)

13. L Glutamate Trna Glu Ligase Amp Forming (rxn31475_c)
   33 ATP + 26 L-Glutamate + 12 tRNA-Glu ⇌ 22 PPi + 43 AMP + 39 H+ + 6 L-Glutamyl-tRNA-Glu  (cytosol)

14. Protein synthesis (B. subtilis) (rxn05296_c)
   0.4928 L-Glutamate + 0.7723 Glycine + 0.5051 L-Alanine + 0.6114 L-Lysine + 0.2801 L-Aspartate + 0.3653 L-Arginine + 0.4928 L-Glutamine + 0.4091 L-Serine + 0.2145 L-Methionine + 0.1028 L-Tryptophan + 0.3329 L-Phenylalanine + 0.2097 L-Tyrosine + 0.1073 L-Cysteine + 0.6555 L-Leucine + 0.1546 L-Histidine + 0.3041 L-Proline + 0.2801 L-Asparagine + 0.5807 L-Valine + 0.3526 L-Threonine + 0.5107 L-Isoleucine ⇌ Protein  (cytosol)

15. Amioacid Synthesis C (rxn31586_c)
   0.378 L-Glutamate + 0.74 Glycine + 0.624 L-Alanine + 0.38 L-Lysine + 0.417 L-Aspartate + 0.319 L-Arginine + 0.529 L-Serine + 0.372 L-Methionine + 0.272 L-Tryptophan + 0.336 L-Phenylalanine + 0.307 L-Tyrosine + 0.423 L-Leucine + 0.358 L-Histidine + 0.483 L-Proline + 0.474 L-Valine + 0.467 L-Threonine + 0.423 L-Isoleucine + 0.231 L-Cystine ⇌ Amino acid  (cytosol)

16. amino-acid,NADPH:oxygen oxidoreductase (N-hydroxylating,decarboxylating) (rxn14155_c), EC 1.14.13.-
   2 NADPH + 2 O2 + 2 H+ + Amino acid ⇌ 3 H2O + 2 NADP + CO2 + Aldoxime  (cytosol)

17. Acetaldehyde oxime hydro-lyase (rxn02030_c), EC 4.99.1.5
   Aldoxime ⇌ R-CN + H2O  (cytosol)
   Genes: noh:G5V57_16060

18. Monocarboxylic acid amide hydro-lyase (rxn06258_c), EC 4.2.1.84
   Monocarboxylic acid amide ⇌ H2O + R-CN  (cytosol)

19. Selenocysteine reductase (rxn35484_c)
   Pyridoxine phosphate + Selenocysteine ⇌ Pyridoxal phosphate + L-Alanine + H+ + Selenide  (cytosol)

20. Cofactor Pool (cofactor_rxn)
   0.005 Mn2+ + 0.005 Na+ + 0.005 Ca2+ + 0.005 BIOT + 0.005 PAN + 0.005 Pyridoxol + 0.005 Folate + 0.005 Nicotinamide + 0.005 ABEE + 0.005 Riboflavin + 0.005 Thiamin + 0.005 Co2+ + 0.005 Mg + 0.005 Fe2+ + 0.005 K+ + 0.005 Cl- + 0.005 Acetyl-CoA + 0.0005 CoA + 0.0005 FAD + 0.005 NAD + 0.005 NADH + 0.005 NADP + 0.005 NADPH + 0.005 ATP + 0.005 ADP + 0.5 Phosphate + 0.005 PPi + 0.005 GTP + 0.005 GDP → Cofactor Pool  (cytosol)

21. rxn11118 (rxn11118_c)
   2 L-Cysteine → 2 H+ + L-Cystine  (cytosol)

22. L-serine:tRNASec ligase (AMP-forming) (rxn31730_c), EC 6.1.1.11
   L-Serine + tRNA(Sec) + ATP ⇌ L-Seryl-tRNA(Sec) + 2 ADP + PPi + AMP  (cytosol)
   Genes: fnc:HMPREF0946_01398

23. Udp-N-Acetyl-D-Galactosamine:D-Glucuronyl-N-Acetyl-1,3-Beta-D-Galactosaminylproteoglycan Beta-1,4-N-Acetylgalactosaminyltransferase (rxn06741_c), EC 2.4.1.175
   D-Glucuronyl-N-acetyl-1,3-beta-D-galactosaminylproteoglycan + UDP-N-acetyl-D-galactosamine ⇌ N-Acetyl-beta-D-galactosaminyl-1,4-beta-D-glucuronyl-N-acetyl-1,3- beta-D-galactosaminylproteoglycan + UDP  (cytosol)
   Genes: this:HZT40_01845

24. Alpha-D-Glucuronate:N-Acetyl-Beta-D-Galactosaminyl-(1->4)-Beta-D-Glucuronosyl-Proteoglycan 3-Beta-Glucuronosyltransferase (rxn07241_c), EC 2.4.1.226
   N-Acetyl-beta-D-galactosaminyl-(1->4)-beta-D- glucuronosylproteoglycan + UDPglucuronate ⇌ beta-D-Glucuronosyl-(1->3)-N-acetyl-beta-D-galactosaminyl-(1->4)- beta-D-glucuronosylproteoglycan + UDP  (cytosol)
   Genes: this:HZT40_01845

25. (Deoxyribonucleotide)n:5'-phospho-(deoxyribonucleotide)m ligase (AMP-forming, NMN-forming) (rxn15043_c), EC 6.5.1.2
   DNA 5'-phosphate + NAD ⇌ Nicotinamide ribonucleotide + DNA + AMP  (cytosol)
   Genes: rum:CK1_05510 or eex:EZJ17_02505 or fnu:FN1717 or fnc:HMPREF0946_01311

26. (Deoxyribonucleotide)n:5'-phospho-(deoxyribonucleotide)m ligase (AMP-forming) (rxn15042_c), EC 6.5.1.1
   DNA 5'-phosphate + ATP ⇌ PPi + AMP + DNA  (cytosol)
   Genes: lic:LIC_12677 or pdx:Psed_3144 or mgos:DIU38_006105

27. L-lysine:[tRNA(Ile2)]-cytidine34 ligase (AMP-forming) (rxn16439_c), EC 6.3.4.19
   [tRNA(Ile2)]-cytidine34 + ATP + L-Lysine ⇌ [tRNA(Ile2)]-lysidine34 + H2O + PPi + AMP  (cytosol)
   Genes: emi:Emin_1551 or fnu:FN1977

28. Pled (rxn26310_c), EC 2.7.7.65
   2 GTP ⇌ cdiGMP + 2 PPi + 2 H+  (cytosol)
   Genes: gtl:EP073_00665 or din:Selin_2550 or mbu:Mbur_1899 or dap:Dacet_1843 or twi:Thewi_2388 or ddf:DEFDS_0225 or nam:NAMH_0079

29. 2-dehydro-L-idonate:NADP+ 5-oxidoreductase (rxn15833_c), EC 1.1.1.274
   2-Dehydro-D-galactonate + NADP ⇌ 2,5-diketo-D-gluconate + NADPH + H+  (cytosol)
   Genes: fpal:HYN49_00345

30. Nicotinate Nucleotide Pyrophosphate Phosphoribosyltransferase Carboxylating (rxn31437_c)
   3 Quinolinate + H+ + 5 PRPP → 13 CO + 6 PPi + 3 Nicotinate ribonucleotide  (cytosol)
   Genes: fnu:FN0010

31. 2-Propyn-1-al:NAD+ oxidoreductase (rxn32956_c), EC 1.2.1.3
   2-Propyn-1-al + H2O + NAD ⇌ Propynoate + NADH + 2 H+  (cytosol)
   Genes: fhw:RN87_05310

32. 3alpha,7alpha-Dihydroxy-5beta-cholestan-26-al:NAD+ oxidoreductase (rxn33557_c), EC 1.2.1.3
   3alpha,7alpha-Dihydroxy-5beta-cholestan-26-al + H2O + NAD ⇌ 3alpha,7alpha-Dihydroxy-5beta-cholestanate + NADH + 2 H+  (cytosol)
   Genes: fhw:RN87_05310

33. 3-Methyl-2-Oxobutanoate:Lipoamide Oxidoreductase(Decarboxylating And Acceptor-2-Methylpropanoylating) (rxn30541_c), EC 1.2.4.4
   3-Methyl-2-oxobutanoate + H+ + Lipoamide → S-(2-Methylpropionyl)-dihydrolipoamide + CO2  (cytosol)
   Genes: sta:STHERM_c19760 or vbl:L21SP4_02476

34. 2-oxoisovalerate dehydrogenase, putative / 3-methyl-2-oxobutanoate dehydrogenase, putative / branched-chain alpha-keto acid dehydrogenase E1 alpha subunit, putative (rxn31250_c), EC 1.2.4.4
   2-Oxo-3-methylvalerate + H+ + Lipoamide ⇌ S-(2-Methylbutanoyl)-dihydrolipoamide + CO2  (cytosol)
   Genes: sta:STHERM_c19760 or vbl:L21SP4_02476

35. 4-Methyl-2-Oxopentanoate:[Dihydrolipoyllysine-Residue (2-Methylpropanoyl)Transferase] Lipoyllysine 2-Oxidoreductase (Decarboxylating, Acceptor-2-Methylpropanoylating) (rxn06031_c), EC 1.2.4.4
   4MOP + Lipoamide ⇌ S-(3-Methylbutanoyl)-dihydrolipoamide-E + CO2  (cytosol)
   Genes: sta:STHERM_c19760 or vbl:L21SP4_02476

36. R06200 (rxn15597_c), EC 3.2.1.4, 3.2.1.91
   2 Cellulose + H2O ⇌ CELB  (cytosol)
   Genes: taf:THA_328

37. Cytochrome C Oxidase (rxn33884_c), EC 1.7.2.1, 1.9.3.1
   4 Cytochrome c2+ + O2 + 4 H+ ⇌ 4 Cytochrome c3+ + 2 H2O  (cytosol)
   Genes: hhy:Halhy_4875

38. 4-(phosphonooxy)threonine:NAD oxidoreductase (rxn11663_c), EC 1.1.1.262
   NAD + 4-(Phosphonooxy)-threonine → NADH + CO2 + 3-Amino-2-oxopropyl phosphate  (cytosol)
   Genes: rhk:Kim5_PC00514

39. R05617_c (rxn31476_c)
   14 Farnesylfarnesylgeraniol + 37 1-4-Dihydroxy-2-naphthoate ⇌ 47 2dmmq7 + 27 CO2 + 14 PPi + 135 H+  (cytosol)
   Genes: fnu:FN1542

40. Starch Synthase (rxn31314_c), EC 2.4.1.21
   ADPglucose ⇌ Amylose + ADP  (cytosol)
   Genes: mvc:MSVAZ_0027 or twi:Thewi_0272 or fnu:FN0853

41. 1,4-alpha-glucan branching enzyme / starch branching enzyme class II (SBE2-1) (rxn31229_c), EC 2.4.1.18
   2 Amylose ⇌ Starch  (cytosol)
   Genes: fnu:FN0856

42. ADP Glucose Pyrophosphorylase (rxn33894_c), EC 2.7.7.27
   50 ATP + 50 Glucose-1-phosphate ⇌ 50 ADP + 50 PPi + Starch  (cytosol)

43. ATP:N-acetyl-D-glucosamine 1-phosphotransferase (rxn15882_c), EC 2.7.1.162
   N-Acetyl-beta-D-glucosamine + ATP ⇌ 2-acetamido-2-deoxy-1-O-phosphonato-alpha-D-glucopyranose + ADP + H+  (cytosol)
   Genes: hdi:HDIA_0030 or sgn:SGRA_0649

44. Geranylgeranyl Reductase (rxn31424_c)
   Geranylgeranyl diphosphate + NADPH + 5 H+ ⇌ NADP + Phytyl diphosphate  (cytosol)
   Genes: paa:Paes_0023

45. ATP:adenylylsulfate 3'-phosphotransferase (rxn03372_c), EC 2.7.1.25
   Adenylylselenate + ATP ⇌ 3'-Phosphoadenylylselenate + ADP + H+  (cytosol)
   Genes: azm:DM194_02820 or nmv:NITMOv2_0338 or rpe:RPE_1761 or pmob:HG718_01310

46. CTP: 2-C-Methyl-D-erythritol 4-phosphate cytidylyltransferase (rxn31708_c), EC 2.7.7.60
   PPi + 4--cytidine5-diphospho-2-C-methyl-D-erythritol → 2-C-methyl-D-erythritol4-phosphate + ADP + CTP  (cytosol)
   Genes: fnu:FN1580

47. CTP,CTP,ATP:tRNA cytidylyl,cytidylyl,adenylyltransferase (rxn16219_c), EC 2.7.7.72
   tRNA precursor + ATP + 2 CTP ⇌ tRNA with a 3' CCA end + 3 PPi  (cytosol)
   Genes: hmo:HM1_1881 or fnu:FN0243 or jda:BW727_100661

48. ATP:tRNA adenylyltransferase (rxn16223_c), EC 2.7.7.72
   tRNA with a 3' CC + ATP ⇌ PPi + H+ + tRNA with a 3' CCA end  (cytosol)
   Genes: hmo:HM1_1881 or fnu:FN0243 or jda:BW727_100661

49. CTP:tRNA cytidylyltransferase (rxn16220_c), EC 2.7.7.72
   CTP + tRNA precursor ⇌ tRNA with a 3' cytidine + PPi  (cytosol)
   Genes: hmo:HM1_1881 or fnu:FN0243 or jda:BW727_100661

50. CTP:tRNA cytidylyltransferase (rxn16221_c), EC 2.7.7.72
   CTP + tRNA with a 3' cytidine ⇌ tRNA with a 3' CC + PPi + H+  (cytosol)
   Genes: hmo:HM1_1881 or fnu:FN0243 or jda:BW727_100661

51. RNA transcription (rna_rxn)
   0.5 CTP + 0.5 UTP + 2 ATP + 0.5 GTP + H2O → RNA transcription + 2 ADP + 2 Phosphate + PPi  (cytosol)

52. rxn43986_c
   CTP + 2 Hydrogen oxide ⇌ H2O  (cytosol)

53. [enzyme]-S-sulfanylcysteine:tRNA-uridine sulfurtransferase(ATP-hydrolysing) (rxn14132_c), EC 2.8.1.4
   tRNA uridine + C15812 + ATP ⇌ C15811 + tRNA containing s2U + PPi + AMP  (cytosol)
   Genes: fnu:FN0765 or rxy:Rxyl_1354 or fhw:RN87_05840 or fnu:FN1920

54. tRNA uridine 5-carboxymethylaminomethyl modification (rxn14208_c)
   5-Formyltetrahydrofolate + AH2 + tRNA containing s2U + Glycine ⇌ A + tRNA containing cnm5s2U + H2O + Tetrahydrofolate  (cytosol)
   Genes: oho:Oweho_0539 or fnu:FN0006 or lot:AXF11_05490 or mlac:CP520_03160 or mani:DP067_02405 or fne:FSDG_02220 or fnu:FN1723 or lua:D4A81_00325 or mho:MHO_5290 or baj:BCTU_008

55. Butanoyl Coa Acceptor 2 3 Oxidoreductase (rxn31413_c), EC 1.3.8.1
   Butyryl-CoA + A ⇌ Crotonyl-CoA + AH2  (cytosol)
   Genes: fnu:FN1535 or fnu:FN0783 or fnu:FN1424

56. Cyclohexa 1 5 Diene 1 Carbonyl Coa Acceptor Oxidoreductase Aromatizing Atp Forming (rxn31432_c)
   Benzoyl-CoA + 2 H2O + 2 ATP + AH2 ⇌ Cyclohexa-1,5-dienecarbonyl-CoA + 2 Phosphate + A  (cytosol)
   Genes: barc:AOA65_0736 or barc:AOA65_0735

57. Nadph:Acceptor Oxidoreductase (rxn05797_c), EC 1.6.99.1
   NADPH + H+ + A ⇌ NADP + AH2  (cytosol)
   Genes: fhw:RN87_06460

58. Purine-Nucleoside:Phosphate Ribosyltransferase (rxn01684_c), EC 2.4.2.1
   Purine + Ribose 1-phosphate → Nebularine + Phosphate  (cytosol)
   Genes: apv:Apar_0977 or fnu:FN0435

59. Atp:L-Selenomethione S-Adenosyltransferase (rxn03264_c), EC 2.5.1.6
   H2O + ATP + Selenomethionine ⇌ Se-Adenosylselenomethionine + Phosphate + PPi + H+  (cytosol)
   Genes: fnu:FN0355

60. Histidinol dehydrogenase (rxn28381_c), EC 1.1.1.23
   H2O + 2 NAD + L-Histidinol ⇌ 2 NADH + 3 H+ + L-Histidine  (cytosol)
   Genes: bcv:Bcav_2396

61. cyanophycinase (rxn16568_c), EC 3.4.15.6
   2 [L-Asp(4-L-Arg)]n+1 + H2O ⇌ (2S)-2-{[(3S)-3-azaniumyl-3-carboxylatopropanoyl]amino}-5-{[azaniumyl(imino)methyl]amino}pentanoate + Cyanophycin  (cytosol)
   Genes: bsm:BSM4216_1179

62. dTDPglucose 4-epimerase (rxn32605_c), EC 5.1.3.2
   dTDPglucose ⇌ dTDP-galactose  (cytosol)
   Genes: fnu:FN0378 or fnt:HMPREF0405_01583 or ftu:FTT_1462c

63. NADH:(quinone-acceptor) oxidoreductase (rxn06429_c), EC 1.6.5.2
   Vitamin K + NADH + H+ ⇌ Reduced Vitamin K + NAD  (cytosol)
   Genes: nba:CUN60_06270 or dwd:DSCW_49790 or bcz:BCE33L3128

64. N-acyl-L-homoserine-lactone lactonohydrolase (rxn14399_c), EC 3.1.1.81
   N-Acyl-L-homoserine lactone + H2O ⇌ N-Acyl-L-homoserine + H+  (cytosol)
   Genes: cew:EKH84_03790

65. (5-L-Glutamyl)-Peptide:Se-Methylselenocysteine 5-Glutamyltransferase (rxn06817_c), EC 2.3.2.2
   Se-Methylselenocysteine + (5-L-Glutamyl)-peptide ⇌ 5-L-Glutamyl-Se-methylselenocysteine + Peptide  (cytosol)
   Genes: fnu:FN0941

66. gamma-glutamyltranspeptidase family protein (rxn31675_c), EC 2.3.2.2
   Leukotriene C4 + H2O ⇌ LTD4 + 2-Aminoglutaric acid  (cytosol)
   Genes: fnu:FN0941

67. Gamma Glutamyl Beta Aminopropiononitrile Amidohydrolase (rxn31443_c)
   2-Aminoglutaric acid + H+ + L-3-Cyanoalanine → gamma-Glutamyl-3-aminopropiononitrile + H2O + CO2  (cytosol)
   Genes: fnu:FN0941

68. Dolichyl-Diphosphooligosaccharide:Protein-L-Asparagine Oligopolysaccharidotransferase (rxn06620_c), EC 2.4.1.119, 2.4.99.18
   Protein asparagine + Oligosaccharide-PP-Dol ⇌ Glycoprotein with the oligosaccharide chain attached by N-glycosyl linkage to protein L-asparagine + Dolichyl diphosphate  (cytosol)
   Genes: ndv:NDEV_0103

69. glutathione-disulfide reductase (rxn34789_c), EC 1.8.1.7
   NADH + H+ + Oxidized glutathione ⇌ NAD + 2 GSH  (cytosol)
   Genes: llm:llmg_2331

70. 4-amino-4-deoxy-alpha-L-arabinopyranosyl ditrans,octacis-undecaprenyl phosphate:KDO2-lipid A 4-amino-4-deoxy-alpha-L-arabinopyranosyltransferase (rxn16623_c), EC 2.4.2.43
   kdo2-lipid a + Undecaprenyl phosphate alpha-L-Ara4N ⇌ alpha-Kdo-(2->4)-alpha-Kdo-(2->6)-[4-P-L-Ara4N]-lipid A + (2Z,6Z,10Z,14Z,18Z,22Z,26Z,30Z,34E,38E)-3,7,11,15,19,23,27,31,35,39,43-undecamethyltetratetraconta-2,6,10,14,18,22,26,30,34,38,42-undecaen-1-yl phosphate  (cytosol)
   Genes: oaq:DZC78_05535

71. UDP-glucose:ditrans,octacis-undecaprenyl-phosphate glucose phosphotransferase (rxn16485_c), EC 2.7.8.31
   (2Z,6Z,10Z,14Z,18Z,22Z,26Z,30Z,34E,38E)-3,7,11,15,19,23,27,31,35,39,43-undecamethyltetratetraconta-2,6,10,14,18,22,26,30,34,38,42-undecaen-1-yl phosphate + UDP-glucose ⇌ alpha-D-Glucopyranosyl-diphospho-ditrans,octacis-undecaprenol + UMP  (cytosol)
   Genes: xft:PD_1394

72. TECA4S (rxn10197_c)
   H2O + 30 UDP-glucose + 30 UDP-N-acetyl-D-galactosamine ⇌ tcam + 30 UDP + 30 H+ + 30 UMP  (cytosol)

73. Minor Teichoic Acid Synthesis (N=30) (rxn05263_c)
   30 H2O + 30 UDP-glucose + 30 UDP-N-acetyl-D-galactosamine ⇌ tcam + 30 UDP + 60 H+ + 30 UMP  (cytosol)

74. Undecaprenyl Phosphate-Alpha-L-Ara4N Transferase (rxn22826_c), EC 2.4.2.43
   Lipid IV(A) + Undecaprenyl phosphate alpha-L-Ara4N ⇌ Lipid IIA + (2Z,6Z,10Z,14Z,18Z,22Z,26Z,30Z,34E,38E)-3,7,11,15,19,23,27,31,35,39,43-undecamethyltetratetraconta-2,6,10,14,18,22,26,30,34,38,42-undecaen-1-yl phosphate  (cytosol)
   Genes: oaq:DZC78_05535

75. Undecaprenyl Phosphate-Alpha-L-Ara4N Transferase (rxn22827_c), EC 2.4.2.43
   kdo2-lipid iva + Undecaprenyl phosphate alpha-L-Ara4N ⇌ 4'-alpha-L-Ara4N-alpha-KDO-(2->4)-alpha-KDO-(2->6)-lipid IVA + (2Z,6Z,10Z,14Z,18Z,22Z,26Z,30Z,34E,38E)-3,7,11,15,19,23,27,31,35,39,43-undecamethyltetratetraconta-2,6,10,14,18,22,26,30,34,38,42-undecaen-1-yl phosphate  (cytosol)
   Genes: oaq:DZC78_05535

76. R08125 (rxn15724_c), EC 3.5.-.-
   Fructoselysine 6-phosphate + H2O ⇌ D-Lysine + beta-D-Glucose 6-phosphate  (cytosol)
   Genes: bacq:DOE78_04960

77. Arginase (rxn30090_c)
   H2O + L-Arginine ⇌ 2,5-Diaminopentanoate + Urea  (cytosol)

78. ornithine cyclodeaminase (rxn30080_c)
   2,5-Diaminopentanoate → NH3 + L-Proline  (cytosol)

79. b-ketoacyl synthetase (C17:1) (rxn13674_c), EC 2.3.1.41
   13 NADPH + 20 H+ + Propionyl-CoA + 7 Malonyl-acyl-carrierprotein- ⇌ heptadecenoyl ACP (C17:1ACP) + 7 H2O + 13 NADP + CoA + 7 CO2 + 6 ACP  (cytosol)

80. acyl-ACP:sn-glycerol-3-phosphate 1-O-acyltransferase (rxn14401_c), EC 2.3.1.15
   Acyl-[acyl-carrier protein] + Glycerol-3-phosphate ⇌ 1-Acyl-sn-glycerol 3-phosphate + ACP  (cytosol)
   Genes: fnt:HMPREF0405_01423 or fnu:FN0537

81. Rxnqt-4391.D (rxn28974_c), EC 2.3.1.15
   2 H+ + Glycerol-3-phosphate + O-(S-(9Z)-octadecenoylpantetheine-4'-phosphoryl)-L-serine residue ⇌ 1-Acyl-sn-glycerol 3-phosphate + ACP  (cytosol)

82. fatty-acyl-ACP synthase (n-C16:1ACP), mitochondrial (rxn09430_c)
   3 NADPH + O2 + 2 H+ + Myristoyl-ACP + Malonyl-acyl-carrierprotein- ⇌ Hexadecenoyl-ACP + 3 H2O + 3 NADP + CO2 + ACP  (cytosol)

83. glycerol-3-phosphate acyltransferase (C14:0) (rxn08547_c), EC 2.3.1.15
   Glycerol-3-phosphate + Myristoyl-ACP ⇌ 1-tetradecanoyl-sn-glycerol 3-phosphate + ACP  (cytosol)

84. acyl-[acyl-carrier-protein] synthetase (n-C17:1) (rxn13655_c), EC 6.2.1.20
   heptadecenoate (n-C17:1) + ATP + ACP ⇌ heptadecenoyl ACP (C17:1ACP) + PPi + AMP  (cytosol)

85. acyl-[acyl-carrier-protein] synthetase (n-C15:1) (rxn13654_c), EC 6.2.1.20
   pentadecenoate (n-C15:1) + ATP + ACP ⇌ pentadecenoyl-ACP (C15:1ACP) + PPi + AMP  (cytosol)

86. Fatty acid biosynthesis (n-C15:1) (rxn13670_c)
   11 NADPH + 17 H+ + Propionyl-CoA + 6 Malonyl-acyl-carrierprotein- ⇌ 6 H2O + 11 NADP + CoA + 6 CO2 + 5 ACP + pentadecenoyl-ACP (C15:1ACP)  (cytosol)

87. fatty-acyl-ACP synthase (n-C14:1ACP), mitochondrial (rxn09434_c)
   3 NADPH + O2 + 2 H+ + Dodecanoyl-ACP + Malonyl-acyl-carrierprotein- ⇌ Tetradecenoyl-ACP + 3 H2O + 3 NADP + CO2 + ACP  (cytosol)

88. Phosphatidic acid synthase (Ecoli) (rxn10109_c)
   Octadecenoyl-ACP + 0.72 Palmitoyl-ACP + Glycerol-3-phosphate + 0.04 Myristoyl-ACP + 0.14 Hexadecenoyl-ACP + 0.1 Tetradecenoyl-ACP ⇌ 1,2-diacyl-sn-glycerol 3-phosphate + 2 ACP  (cytosol)

89. glycoprotein-phosphatidylinositol phosphatidohydrolase (rxn07123_c), EC 3.1.4.50
   H2O ⇌ 1,2-diacyl-sn-glycerol 3-phosphate  (cytosol)

90. acyl-[acyl-carrier-protein] synthetase  (n-C14:1) (rxn08015_c), EC 6.2.1.20
   tetradecenoate + ATP + ACP ⇌ PPi + AMP + 2 H+ + Tetradecenoyl-ACP  (cytosol)

91. acyl-[acyl-carrier-protein] synthetase (n-C17:0) (rxn13657_c), EC 6.2.1.20
   heptadecanoate (n-C17:0) + ATP + ACP ⇌ heptadecanoyl-ACP (n-C17:0ACP) + PPi + AMP  (cytosol)

92. b-ketoacyl synthetase (C17:0) (rxn13673_c), EC 2.3.1.41
   12 NADPH + 12 H+ + 6 Malonyl-acyl-carrierprotein- + Fatty Acid (n-C5:0 ACP) ⇌ 6 H2O + 12 NADP + 6 CO2 + 6 ACP + heptadecanoyl-ACP (n-C17:0ACP)  (cytosol)

93. rxn11310 (rxn11310_c)
   15 NADPH + 15 H+ + 8 Malonyl-acyl-carrierprotein- + Acyl-[acyl-carrier protein] ⇌ 8 H2O + 15 NADP + 8 CO2 + 8 ACP + Octadecenoyl-ACP  (cytosol)

94. acyl-[acyl-carrier-protein] synthetase (n-C15:0) (rxn13656_c), EC 6.2.1.20
   pentadecanoate (n-C15:0) + ATP + ACP ⇌ pentadecanoyl-ACP (n-C15:0ACP) + PPi + AMP  (cytosol)

95. b-ketoacyl synthetase (C15:0) (rxn13669_c), EC 2.3.1.41
   Fatty Acid (n-C5:0 ACP) + 10 NADPH + 10 H+ + 5 Malonyl-acyl-carrierprotein- ⇌ 5 H2O + 10 NADP + 5 CO2 + 5 ACP + pentadecanoyl-ACP (n-C15:0ACP)  (cytosol)

96. b-ketoacyl synthetase (Iso-C13:0) (rxn13666_c), EC 2.3.1.41
   Iso-C7:0 ACP + 6 NADPH + 6 H+ + 3 Malonyl-acyl-carrierprotein- ⇌ Iso-C13:0 ACP + 3 H2O + 6 NADP + 3 CO2 + 3 ACP  (cytosol)

97. 1-tetradecanoyl-sn-glycerol 3-phosphate O-acyltransferase (n-C14:0) (rxn08084_c), EC 2.3.1.51
   1-tetradecanoyl-sn-glycerol 3-phosphate + H+ + Myristoyl-ACP ⇌ 1,2-ditetradecanoyl-sn-glycerol 3-phosphate + ACP  (cytosol)

98. acyl-[acyl-carrier-protein] synthetase (n-C13:0) (rxn13658_c), EC 6.2.1.20
   Iso-C13:0 + ATP + ACP ⇌ Iso-C13:0 ACP + PPi + AMP  (cytosol)

99. Butyryl [Acyl Carrier Protein] Malonyl [Acyl Carrier Protein] C Acyltransferase Decarboxylating (rxn31461_c)
   18 H+ + 15 Butyryl-ACP + 4 Malonyl-acyl-carrierprotein- ⇌ 4 CO2 + 4 3-Oxohexanoyl-[acp] + 15 ACP  (cytosol)

100. CDP-Diacylglycerol pyrophostatase (n-C14:0) (rxn08200_c), EC 3.6.1.26
   CDP-1,2-ditetradecanoylglycerol + H2O ⇌ 1,2-ditetradecanoyl-sn-glycerol 3-phosphate + CMP + H+  (cytosol)

101. diacylglycerol kinase (n-C14:0) (rxn08295_c), EC 2.7.1.107
   ATP + 1,2-Diacyl-sn-glycerol ditetradecanoyl ⇌ ADP + 1,2-ditetradecanoyl-sn-glycerol 3-phosphate  (cytosol)

102. Lysophospholipase L1 (2-acylglycerophosphotidate, n-C14:0) (periplasm) (rxn08797_c), EC 3.1.1.5
   H2O + 1-tetradecanoyl-sn-glycerol 3-phosphate ⇌ H+ + Glycerol-3-phosphate + Myristic acid  (cytosol)

103. Phosphatidylglycerol synthase (n-C14:0) (rxn09109_c), EC 2.7.8.5
   CDP-1,2-ditetradecanoylglycerol + Glycerol-3-phosphate ⇌ Phosphatidylglycerophosphate ditetradecanoyl + CMP  (cytosol)

104. Lipid composition (lipid_rxn)
   0.005 Phosphatidylglycerophosphate dihexadecanoyl + 0.005 Phosphatidylglycerol dioctadecanoyl + 0.005 Diglucosyl-1,2 dipalmitoylglycerol + 0.005 Diglucosyl-1,2 dimyristoylglycerol + 0.005 Monoglucosyl-1,2 dimyristoylglycerol + 0.005 Phosphatidylglycerophosphate ditetradecanoyl + 0.005 Monoglucosyl-1,2 dipalmitoylglycerol → Lipid  (cytosol)

105. Phosphatidylglycerol synthase (n-C16:0) (rxn09111_c), EC 2.7.8.5
   CDP-1,2-dihexadecanoylglycerol + Glycerol-3-phosphate ⇌ CMP + Phosphatidylglycerophosphate dihexadecanoyl  (cytosol)

106. Lysophospholipase L (acyl-glycerophosphoglycerol) (rxn10082_c)
   H2O + acyl-glycerophosphoglycerol ⇌ 0.02 Myristic acid + H+ + 0.36 Palmitate + Glycerophosphoglycerol + 0.07 hexadecenoate + 0.5 octadecenoate + 0.05 tetradecenoate  (cytosol)

107. Phospholipase PG (S. oneidensis) (rxn13739_c)
   H2O + Phosphatidylglycerol ⇌ 0.06 fa1 + 0.065 fa11 + 0.165 fa3 + 0.075 fa6 + 0.19 hexadecenoate + 0.125 octadecenoate + acyl-glycerophosphoglycerol + 0.035 Iso-C13:0 + 0.065 Palmitate + 0.01 ocdca + 0.015 heptadecanoate (n-C17:0) + 0.125 heptadecenoate (n-C17:1) + 0.06 pentadecenoate (n-C15:1) + 0.01 pentadecanoate (n-C15:0)  (cytosol)

108. Lysophospholipase L1 (2-acylglycerophosphoglycerol, n-C18:0) (periplasm) (rxn08815_c), EC 3.1.1.5
   1-Acyl-sn-glycero-3-phosphoglycerol octadecanoyl + H2O ⇌ ocdca + Glycerophosphoglycerol + H+  (cytosol)

109. Lysophospholipase L1 (2-acylglycerophosphoethanolamine, n-C18:0) (periplasm) (rxn08808_c), EC 3.1.1.5
   H2O + H+ + L-2-Lysophosphatidylethanolamine ⇌ Glycerophosphoethanolamine + ocdca  (cytosol)

110. Phospholipase A2 (phosphatidylglycerol, n-C18:0) (periplasm) (rxn09163_c), EC 3.1.1.4
   H2O + Phosphatidylglycerol dioctadecanoyl ⇌ H+ + ocdca + 1-Acyl-sn-glycero-3-phosphoglycerol octadecanoyl  (cytosol)

111. B-Ketoacyl Synthetase (Iso-C14:0) (rxn05274_c)
   10 NADPH + 14 H+ + 5 Malonyl-CoA + Isobutyryl-CoA ⇌ 4 H2O + 10 NADP + 6 CoA + 5 CO2 + fa1  (cytosol)

112. B-Ketoacyl Synthetase (Iso-C17:0) (rxn05275_c)
   12 NADPH + 17 H+ + 6 Malonyl-CoA + Isovaleryl-CoA ⇌ 5 H2O + 12 NADP + 7 CoA + 6 CO2 + fa11  (cytosol)

113. B-Ketoacyl Synthetase (Iso-C15:0) (rxn05278_c)
   10 NADPH + 14 H+ + 5 Malonyl-CoA + Isovaleryl-CoA ⇌ 4 H2O + 10 NADP + 6 CoA + 5 CO2 + fa3  (cytosol)

114. B-Ketoacyl Synthetase (Iso-C16:0) (rxn05280_c)
   12 NADPH + 17 H+ + 6 Malonyl-CoA + Isobutyryl-CoA ⇌ 5 H2O + 12 NADP + 7 CoA + 6 CO2 + fa6  (cytosol)

115. b-ketoacyl synthetase (n-C16:1) (rxn10036_c)
   13 NADPH + Acetyl-CoA + 19 H+ + 7 Malonyl-CoA ⇌ 6 H2O + 13 NADP + 8 CoA + 7 CO2 + hexadecenoate  (cytosol)

116. b-ketoacyl synthetase (n-C18:1) (rxn10030_c)
   15 NADPH + Acetyl-CoA + 22 H+ + 8 Malonyl-CoA ⇌ 7 H2O + 15 NADP + 9 CoA + 8 CO2 + octadecenoate  (cytosol)

117. rxn45407_c, EC 2.5.1.M19
   2 Vitamin B12r + Reduced-Flavoproteins + 2 H2O + 2 ATP ⇌ Oxidized-Flavoproteins + 2 Phosphate + 2 PPi + 5 H+ + 2 Calomide  (cytosol)

118. rxn47003_c
   2 ATP + 2 Vitamin B12r + Reduced-Flavoproteins ⇌ 3 H+ + 2 Calomide + 2 Triphosphate + Oxidized-Flavoproteins  (cytosol)

119. alcohol dehydrogenase [NAD(P)+] (rxn35740_c), EC 1.1.1.71
   NADP + n-Butanol ⇌ 2-methylpropionaldehyde + NADPH + H+  (cytosol)

120. 3-hydroxyisovaleryl-CoA hydratase (rxn48118_c)
   3-Hydroxyisovaleryl-CoA ⇌ H2O + Tiglyl-CoA  (cytosol)

121. Aminotransferase (rxn11204_c)
   L-Tryptophan + 4-methylthio 2-oxobutyrate → L-Methionine + p-hydroxyphenylpyruvate  (cytosol)

122. rxn06477 (rxn06477_c)
   Cycloartenol ⇌ Zymosterol  (cytosol)

123. rxn03190 (rxn03190_c), EC 1.1.1.170, 1.1.1.270, 1.14.13.72
   2 CO2 + Zymosterol → 6 NADPH + 6 O2 + 6 H+  (cytosol)

124. myristoyl-UDP-glucosyltransferase (monoglucosyl) (rxn10281_c)
   1,2-Diacyl-sn-glycerol ditetradecanoyl + UDP-glucose ⇌ UDP + Monoglucosyl-1,2 dimyristoylglycerol  (cytosol)

125. myristoyl-UDP-glucosyltransferase (diglucosyl) (rxn10272_c)
   UDP-glucose + Monoglucosyl-1,2 dimyristoylglycerol ⇌ UDP + Diglucosyl-1,2 dimyristoylglycerol  (cytosol)

126. Nicotinate-nucleotide:dimethylbenzimidazole (rxn01272_c)
   Dimethylbenzimidazole → Riboflavin  (cytosol)

127. Methylenetetrahydrofolate Reductase 1 (Mthfr1) (rxn00909_c), EC 1.5.1.20, 1.7.99.5
   5-10-Methylenetetrahydrofolate + FADH2 ⇌ FAD + 5-Methyltetrahydrofolate  (cytosol)

128. rxn41672_c
   H+ + H2S → CoM + MTTL  (cytosol)

129. acyl-CoA:malonyl-CoA C-acyltransferase (decarboxylating, oxoacyl- (rxn05017_c), EC 2.3.1.161
   Dihydromonacolin L → 11 NADPH + S-Adenosyl-L-methionine + Acetyl-CoA + 10 H+ + 8 Malonyl-CoA  (cytosol)

130. S-adenosyl-L-methionine:rRNA (guanine-N2-)-methyltransferase (rxn07214_c), EC 2.1.1.171, 2.1.1.172, 2.1.1.173
   rRNA + S-Adenosyl-L-methionine ⇌ rRNA containing N2-methylguanine + S-Adenosyl-homocysteine  (cytosol)
   Genes: lali:LA20249_11040 or mff:MFFC18_28560 or mvn:Mevan_0183 or fnc:HMPREF0946_00788 or fnu:FN0907 or mfe:Mefer_1472 or dsf:UWK_00711 or fhw:RN87_10705

131. precorrin-6Y C5,15-methyltransferase (decarboxylating) (rxn04051_c), EC 2.1.1.132
   Cobalt-precorrin 6B + 2 S-Adenosyl-L-methionine ⇌ Cobalt-precorrin 8 + CO2 + 2 S-Adenosyl-homocysteine + H+  (cytosol)
   Genes: fnu:FN0966 or fnt:HMPREF0405_00804

132. S-Adenosyl-L-methionine:tRNA (guanine-N1-)-methyltransferase (rxn11548_c)
   S-Adenosyl-L-methionine + tRNA guanine ⇌ tRNA containing N1-methylguanine + S-Adenosyl-homocysteine + H+  (cytosol)
   Genes: fnu:FN0283 or ddf:DEFDS_0251

133. Cobalt-Precorrin-2 C(20)-Methyltransferase (rxn04046_c), EC 2.1.1.151
   S-Adenosyl-L-methionine + 2 H+ + Cobalt-precorrin 2 ⇌ Cobalt-precorrin 3 + S-Adenosyl-homocysteine  (cytosol)

134. Acetyl-Coa Carboxylase (Biotin-Dependent) (rxn34705_c), EC 6.4.1.2
   Carboxybiotin-carboxyl-carrier protein + Acetyl-CoA ⇌ Holo-[carboxylase] + Malonyl-CoA  (cytosol)
   Genes: fnu:FN0409 or fnu:FN0408

135. biotin-carboxyl-carrier-protein:carbon-dioxide ligase (ADP-forming) (rxn31681_c), EC 6.3.4.14
   ATP + H2CO3 + Holo-[carboxylase] ⇌ 3 ADP + Phosphate + Carboxybiotin-carboxyl-carrier protein  (cytosol)

136. Fatty acid oxidation (double bond on even num. carbon), peroxisomal (rxn09468_c)
   Octadecenoyl-CoA + 8 H2O + 8 NAD + NADPH + 8 O2 + 8 CoA ⇌ 8 NADH + NADP + 9 Acetyl-CoA + 8 H2O2 + 8 H+  (cytosol)

137. CDP diacylglycerol inositon 3-phosphatidyltransferase (rxn10737_c)
   L-Inositol + CDP-1,2-dihexadecanoylglycerol ⇌ CMP + H+ + 1-Phosphatidyl-myo-inositol  (cytosol)

138. phospholipase C (rxn10633_c)
   1-Phosphatidyl-myo-inositol + H2O ⇌ Inositol 1-phosphate + H+ + 1,2-Diacyl-sn-glycerol dihexadecanoyl  (cytosol)

139. palmitoyl-UDP-glucosyltransferase (monoglucosyl) (rxn10280_c)
   1,2-Diacyl-sn-glycerol dihexadecanoyl + UDP-glucose ⇌ Monoglucosyl-1,2 dipalmitoylglycerol + UDP  (cytosol)

140. palmitoyl-UDP-glucosyltransferase (diglucosyl) (rxn10271_c)
   UDP-glucose + Monoglucosyl-1,2 dipalmitoylglycerol ⇌ UDP + Diglucosyl-1,2 dipalmitoylglycerol  (cytosol)

141. Lumped Isoleucine Synthesis (rxn33937_c), EC 1.1.1.86, 4.2.1.9
   NADPH + H+ + 2-Aceto-2-hydroxybutanoate ⇌ H2O + NADP + 3MOP  (cytosol)

142. rxn03539 (rxn03539_c), EC 6.3.5.9
   2 H2O + 2 ATP + 2 L-Glutamine + Hydrogenobyrinate ⇌ Hydrogenobyrinate diamide + 2 Phosphate  (cytosol)

143. b-ketoacyl synthetase (Iso-C7:0) (rxn13677_c), EC 2.3.1.41
   2 NADPH + 3 H+ + Isovaleryl-CoA + Malonyl-acyl-carrierprotein- ⇌ H2O + 2 NADP + CoA + CO2 + Iso-C7:0 ACP  (cytosol)

144. 2-Methylpropanoyl-CoA CoA-carbonylmutase (rxn00877_c), EC 5.4.99.13
   Isobutyryl-CoA ⇌ Butyryl-CoA  (cytosol)

145. stearoyl-1-acylglycerol-3-phosphate O-acyltransferase (rxn10213_c), EC 2.3.1.51
   strcoa + 1-octadecanoyl-sn-glycerol 3-phosphate + H+ ⇌ 1,2-dioctadecanoyl-sn-glycerol 3-phosphate + CoA  (cytosol)

146. cardiolipin hydrolase (periplasm, n-C18:0) (rxn08224_c)
   cardiolipin tetraoctadecanoyl + H2O ⇌ 1,2-dioctadecanoyl-sn-glycerol 3-phosphate + Phosphatidylglycerol dioctadecanoyl  (cytosol)

147. cardiolipin synthase (periplasmic, n-C18:0) (rxn08231_c)
   2 Phosphatidylglycerol dioctadecanoyl ⇌ cardiolipin tetraoctadecanoyl + Glycerol  (cytosol)

148. DNA replication (dna_rxn)
   dATP + 0.5 dCTP + TTP + 0.5 dGTP + 4 ATP + H2O → DNA replication + 4 ADP + 4 Phosphate + PPi  (cytosol)

149. cob(II)yrinic acid-a,c-diamide:FMN oxidoreductase (rxn03533_c), EC 1.16.8.1
   2 Cob(II)yrinate diamide + FMN + 2 H+ ⇌ FMNH2 + 2 Cob(I)yrinate diamide  (cytosol)

150. rxn48546_c, EC 1.8.1.19
   NADP + H2S ⇌ NADPH + H+  (cytosol)

151. Fatty acid biosynthesis (n-C5:0) (rxn13675_c)
   2 NADPH + 3 H+ + Propionyl-CoA + Malonyl-acyl-carrierprotein- ⇌ H2O + 2 NADP + CoA + CO2 + Fatty Acid (n-C5:0 ACP)  (cytosol)

152. stearoyl-CoA desaturase (n-C18:0CoA -> n-C18:1CoA) (rxn09458_c)
   NADPH + O2 + 2 H+ + strcoa ⇌ 2 H2O + NADP + Octadecenoyl-CoA  (cytosol)

153. rxn41598_c, EC 1.18.6.2
   40 H2O + 40 ATP + N2 + 12 Reduced-ferredoxins ⇌ 40 ADP + 40 Phosphate + 2 NH3 + 26 H+ + 3 H2 + 12 Oxidized-ferredoxins  (cytosol)

Genes: lagg:B0E33_10030, vei:Veis_0353, oho:Oweho_0539, fnu:FN0006, lot:AXF11_05490, mlac:CP520_03160, mani:DP067_02405, fne:FSDG_02220, fnu:FN1723, lua:D4A81_00325, mho:MHO_5290, baj:BCTU_008, fnu:FN1011, acre:ACRYA_0212, dat:HRM2_10850, fnu:FN1481, psf:PSE_3210, hmo:HM1_1881, fnu:FN0243, jda:BW727_100661, fnu:FN1220, fnu:FN1055, fnc:HMPREF0946_01398, lali:LA20249_11040, mff:MFFC18_28560, mvn:Mevan_0183, fnc:HMPREF0946_00788, fnu:FN0907, mfe:Mefer_1472, dsf:UWK_00711, fhw:RN87_10705, this:HZT40_01845, rum:CK1_05510, eex:EZJ17_02505, fnu:FN1717, fnc:HMPREF0946_01311, emi:Emin_1551, fnu:FN1977, gtl:EP073_00665, din:Selin_2550, mbu:Mbur_1899, dap:Dacet_1843, twi:Thewi_2388, ddf:DEFDS_0225, nam:NAMH_0079, fpal:HYN49_00345, fnu:FN0010, fnu:FN0966, fnt:HMPREF0405_00804, fhw:RN87_05310, fnu:FN1535, fnu:FN0783, fnu:FN1424, sta:STHERM_c19760, vbl:L21SP4_02476, fnu:FN0283, ddf:DEFDS_0251, xft:PD_1394, taf:THA_328, hhy:Halhy_4875, rhk:Kim5_PC00514, fnu:FN0319, fnu:FN1542, fnc:HMPREF0946_02024, fnu:FN1378, fnu:FN1380, fnu:FN0409, fnu:FN0408, barc:AOA65_0736, barc:AOA65_0735, mvc:MSVAZ_0027, twi:Thewi_0272, fnu:FN0853, apak:AP3564_18715, fnu:FN0164, fnu:FN1334, srq:SR187_6300, hdi:HDIA_0030, sgn:SGRA_0649, paa:Paes_0023, lic:LIC_12677, pdx:Psed_3144, mgos:DIU38_006105, azm:DM194_02820, nmv:NITMOv2_0338, rpe:RPE_1761, pmob:HG718_01310, fnu:FN1580, fnu:FN0765, rxy:Rxyl_1354, fhw:RN87_05840, fnu:FN1920, apv:Apar_0977, fnu:FN0435, fhw:RN87_06460, fnu:FN0355, bcv:Bcav_2396, fnt:HMPREF0405_01423, fnu:FN0537, bsm:BSM4216_1179, fnu:FN0378, fnt:HMPREF0405_01583, ftu:FTT_1462c, fnu:FN0856, nba:CUN60_06270, dwd:DSCW_49790, bcz:BCE33L3128, cew:EKH84_03790, noh:G5V57_16060, fnu:FN0941, ndv:NDEV_0103, llm:llmg_2331, oaq:DZC78_05535, bacq:DOE78_04960